# Biosynthesis of secondary metabolites - Klebsiella variicola DSM 15968 (part 1 of 3)
KEGG pathway kvq01110
Organism: Klebsiella variicola DSM 15968 (Prokaryotes > Bacteria > Enterobacteria > Klebsiella)
Genes are placed on KEGG's reference pathway by orthology. The organism may not use every step.
Class: Pathway map

## Heme biosynthesis, plants and bacteria, glutamate => heme (module M00121, complete in this genome)
1) L-Glutamate <=> L-Glutamyl-tRNA(Glu). tRNA(Glu) + L-Glutamate + ATP <=> L-Glutamyl-tRNA(Glu) + Diphosphate + AMP (R05578, EC 6.1.1.17). Catalysed by glutamyl-tRNA synthetase: SP68_07830.
2) L-Glutamyl-tRNA(Glu) <=> (S)-4-Amino-5-oxopentanoate. L-Glutamyl-tRNA(Glu) + NADPH + H+ <=> (S)-4-Amino-5-oxopentanoate + tRNA(Glu) + NADP+ (R04109, EC 1.2.1.70). Catalysed by glutamyl-tRNA reductase: SP68_04815.
3) (S)-4-Amino-5-oxopentanoate <=> 5-Aminolevulinate. 5-Aminolevulinate <=> (S)-4-Amino-5-oxopentanoate (R02272, EC 5.4.3.8). Catalysed by glutamate-1-semialdehyde 2,1-aminomutase: SP68_19315.
4) 5-Aminolevulinate <=> Porphobilinogen. 2 5-Aminolevulinate <=> Porphobilinogen + 2 H2O (R00036, EC 4.2.1.24). Catalysed by porphobilinogen synthase: SP68_20055.
5) Porphobilinogen <=> Hydroxymethylbilane. 4 Porphobilinogen + H2O <=> Hydroxymethylbilane + 4 Ammonia (R00084, EC 2.5.1.61). Catalysed by hydroxymethylbilane synthase: SP68_15645.
6) Hydroxymethylbilane <=> Uroporphyrinogen III. Hydroxymethylbilane <=> Uroporphyrinogen III + H2O (R03165, EC 4.2.1.75). Catalysed by uroporphyrinogen-III synthase: SP68_15640.
7) Uroporphyrinogen III <=> Coproporphyrinogen III. Uroporphyrinogen III <=> Coproporphyrinogen III + 4 CO2 (R03197, EC 4.1.1.37). Catalysed by uroporphyrinogen decarboxylase: SP68_16015.
8) Coproporphyrinogen III <=> Protoporphyrinogen IX. Coproporphyrinogen III + Oxygen <=> Protoporphyrinogen IX + 2 CO2 + 2 H2O (R03220, EC 1.3.3.3). Catalysed by coproporphyrinogen III oxidase: SP68_07975. Alternatively: Coproporphyrinogen III + 2 S-Adenosyl-L-methionine <=> Protoporphyrinogen IX + 2 CO2 + 2 L-Methionine + 2 5'-Deoxyadenosine (R06895, EC 1.3.98.3). Catalysed by oxygen-independent coproporphyrinogen III oxidase: SP68_14985.
9) Protoporphyrinogen IX <=> Protoporphyrin. Protoporphyrinogen IX + 3 Quinone <=> Protoporphyrin + 3 Hydroquinone (R09489, EC 1.3.5.3). Catalysed by menaquinone-dependent protoporphyrinogen oxidase: hemG (SP68_15845).
10) Protoporphyrin <=> Heme. Protoporphyrin + Fe2+ <=> Heme + 2 H+ (R00310, EC 4.98.1.1). Catalysed by protoporphyrin/coproporphyrin ferrochelatase: SP68_20760.

## Valine/isoleucine biosynthesis, pyruvate => valine / 2-oxobutanoate => isoleucine (module M00019, complete in this genome)
1) Pyruvate <=> (S)-2-Acetolactate. (S)-2-Acetolactate + CO2 <=> 2 Pyruvate (R00226, EC 2.2.1.6). Catalysed by acetolactate synthase I/II/III large subunit: SP68_03915, SP68_09610, SP68_14570, SP68_15460, SP68_18875; acetolactate synthase I/III small subunit: SP68_14565, SP68_18880; acetolactate synthase II small subunit: ilvM (SP68_15465).
2) (S)-2-Acetolactate <=> 3-Hydroxy-3-methyl-2-oxobutanoic acid (R05071, EC 1.1.1.86). Catalysed by ketol-acid reductoisomerase: SP68_15490.
3) 3-Hydroxy-3-methyl-2-oxobutanoic acid <=> (R)-2,3-Dihydroxy-3-methylbutanoate. (R)-2,3-Dihydroxy-3-methylbutanoate + NADP+ <=> 3-Hydroxy-3-methyl-2-oxobutanoic acid + NADPH + H+ (R04440, EC 1.1.1.86). Catalysed by ketol-acid reductoisomerase: SP68_15490.
- Alternative to steps 2-3: (S)-2-Acetolactate => (R)-2,3-Dihydroxy-3-methylbutanoate. (R)-2,3-Dihydroxy-3-methylbutanoate + NADP+ <=> (S)-2-Acetolactate + NADPH + H+ (R04439, EC 1.1.1.86). Catalysed by ketol-acid reductoisomerase: SP68_15490.
4) (R)-2,3-Dihydroxy-3-methylbutanoate <=> 3-Methyl-2-oxobutanoic acid. (R)-2,3-Dihydroxy-3-methylbutanoate <=> 3-Methyl-2-oxobutanoic acid + H2O (R04441, EC 4.2.1.9). Catalysed by dihydroxy-acid dehydratase: SP68_15475.
5) 3-Methyl-2-oxobutanoic acid <=> L-Valine. L-Valine + 2-Oxoglutarate <=> 3-Methyl-2-oxobutanoic acid + L-Glutamate (R01214, EC 2.6.1.42). Catalysed by branched-chain amino acid aminotransferase: SP68_15470.
6) New starting compound: 2-Oxobutanoate <=> (S)-2-Aceto-2-hydroxybutanoate. Pyruvate + 2-Oxobutanoate <=> (S)-2-Aceto-2-hydroxybutanoate + CO2 (R08648, EC 2.2.1.6). Catalysed by acetolactate synthase I/II/III large subunit: SP68_03915, SP68_09610, SP68_14570, SP68_15460, SP68_18875; acetolactate synthase I/III small subunit: SP68_14565, SP68_18880; acetolactate synthase II small subunit: ilvM.
7) (S)-2-Aceto-2-hydroxybutanoate <=> (R)-3-Hydroxy-3-methyl-2-oxopentanoate (R05069, EC 1.1.1.86). Catalysed by ketol-acid reductoisomerase: SP68_15490.
8) (R)-3-Hydroxy-3-methyl-2-oxopentanoate <=> (R)-2,3-Dihydroxy-3-methylpentanoate. (R)-2,3-Dihydroxy-3-methylpentanoate + NADP+ <=> (R)-3-Hydroxy-3-methyl-2-oxopentanoate + NADPH + H+ (R05068, EC 1.1.1.86). Catalysed by ketol-acid reductoisomerase: SP68_15490.
9) (R)-2,3-Dihydroxy-3-methylpentanoate <=> (S)-3-Methyl-2-oxopentanoic acid. (R)-2,3-Dihydroxy-3-methylpentanoate <=> (S)-3-Methyl-2-oxopentanoic acid + H2O (R05070, EC 4.2.1.9). Catalysed by dihydroxy-acid dehydratase: SP68_15475.
10) (S)-3-Methyl-2-oxopentanoic acid <=> L-Isoleucine. L-Isoleucine + 2-Oxoglutarate <=> (S)-3-Methyl-2-oxopentanoic acid + L-Glutamate (R02199, EC 2.6.1.42). Catalysed by branched-chain amino acid aminotransferase: SP68_15470.

## Histidine biosynthesis, PRPP => histidine (module M00026, complete in this genome)
1) 5-Phospho-alpha-D-ribose 1-diphosphate <=> 1-(5-Phospho-D-ribosyl)-ATP. 1-(5-Phospho-D-ribosyl)-ATP + Diphosphate <=> ATP + 5-Phospho-alpha-D-ribose 1-diphosphate (R01071, EC 2.4.2.17). Catalysed by ATP phosphoribosyltransferase: SP68_06375.
2) 1-(5-Phospho-D-ribosyl)-ATP <=> Phosphoribosyl-AMP. 1-(5-Phospho-D-ribosyl)-ATP + H2O <=> Phosphoribosyl-AMP + Diphosphate (R04035, EC 3.6.1.31). Catalysed by phosphoribosyl-AMP cyclohydrolase / phosphoribosyl-ATP pyrophosphohydrolase: SP68_06410.
3) Phosphoribosyl-AMP <=> 5-(5-Phospho-D-ribosylaminoformimino)-1-(5-phosphoribosyl)-imidazole-4-carboxamide. Phosphoribosyl-AMP + H2O <=> 5-(5-Phospho-D-ribosylaminoformimino)-1-(5-phosphoribosyl)-imidazole-4-carboxamide (R04037, EC 3.5.4.19). Catalysed by phosphoribosyl-AMP cyclohydrolase / phosphoribosyl-ATP pyrophosphohydrolase: SP68_06410.
4) 5-(5-Phospho-D-ribosylaminoformimino)-1-(5-phosphoribosyl)-imidazole-4-carboxamide <=> N-(5'-Phospho-D-1'-ribulosylformimino)-5-amino-1-(5''-phospho-D-ribosyl)-4-imidazolecarboxamide (R04640, EC 5.3.1.16). Catalysed by phosphoribosylformimino-5-aminoimidazole carboxamide ribotide isomerase: SP68_06400.
5) N-(5'-Phospho-D-1'-ribulosylformimino)-5-amino-1-(5''-phospho-D-ribosyl)-4-imidazolecarboxamide <=> D-erythro-1-(Imidazol-4-yl)glycerol 3-phosphate. N-(5'-Phospho-D-1'-ribulosylformimino)-5-amino-1-(5''-phospho-D-ribosyl)-4-imidazolecarboxamide + L-Glutamine <=> D-erythro-1-(Imidazol-4-yl)glycerol 3-phosphate + 1-(5'-Phosphoribosyl)-5-amino-4-imidazolecarboxamide + L-Glutamate (R04558, EC 4.3.2.10). Catalysed by imidazole glycerol-phosphate synthase subunit HisF: SP68_06405; imidazole glycerol-phosphate synthase subunit HisH: SP68_06395.
6) D-erythro-1-(Imidazol-4-yl)glycerol 3-phosphate <=> 3-(Imidazol-4-yl)-2-oxopropyl phosphate. D-erythro-1-(Imidazol-4-yl)glycerol 3-phosphate <=> 3-(Imidazol-4-yl)-2-oxopropyl phosphate + H2O (R03457, EC 4.2.1.19). Catalysed by imidazoleglycerol-phosphate dehydratase / histidinol-phosphatase: SP68_06390.
7) 3-(Imidazol-4-yl)-2-oxopropyl phosphate <=> L-Histidinol phosphate. L-Histidinol phosphate + 2-Oxoglutarate <=> 3-(Imidazol-4-yl)-2-oxopropyl phosphate + L-Glutamate (R03243, EC 2.6.1.9). Catalysed by histidinol-phosphate aminotransferase: SP68_06385.
8) L-Histidinol phosphate <=> L-Histidinol. L-Histidinol phosphate + H2O <=> L-Histidinol + Orthophosphate (R03013, EC 3.1.3.15). Catalysed by imidazoleglycerol-phosphate dehydratase / histidinol-phosphatase: SP68_06390.
9) L-Histidinol <=> L-Histidinal. L-Histidinol + NAD+ <=> L-Histidinal + NADH + H+ (R03012, EC 1.1.1.23). Catalysed by histidinol dehydrogenase: SP68_06380.
10) L-Histidinal <=> L-Histidine. L-Histidinal + H2O + NAD+ <=> L-Histidine + NADH + H+ (R01163, EC 1.1.1.23). Catalysed by histidinol dehydrogenase: SP68_06380.

## Riboflavin biosynthesis, plants and bacteria, GTP => riboflavin/FMN/FAD (module M00125, complete in this genome)
1) GTP <=> 2,5-Diamino-6-(5-phospho-D-ribosylamino)pyrimidin-4(3H)-one. GTP + 4 H2O <=> Formate + 2,5-Diamino-6-(5-phospho-D-ribosylamino)pyrimidin-4(3H)-one + 2 Orthophosphate (R00425, EC 3.5.4.25). Catalysed by GTP cyclohydrolase II: SP68_25395.
2) 2,5-Diamino-6-(5-phospho-D-ribosylamino)pyrimidin-4(3H)-one <=> 5-Amino-6-(5'-phosphoribosylamino)uracil. 2,5-Diamino-6-(5-phospho-D-ribosylamino)pyrimidin-4(3H)-one + H2O <=> 5-Amino-6-(5'-phosphoribosylamino)uracil + Ammonia (R03459, EC 3.5.4.26). Catalysed by diaminohydroxyphosphoribosylaminopyrimidine deaminase / 5-amino-6-(5-phosphoribosylamino)uracil reductase: SP68_20310.
3) 5-Amino-6-(5'-phosphoribosylamino)uracil <=> 5-Amino-6-(5'-phospho-D-ribitylamino)uracil. 5-Amino-6-(5'-phospho-D-ribitylamino)uracil + NADP+ <=> 5-Amino-6-(5'-phosphoribosylamino)uracil + NADPH + H+ (R03458, EC 1.1.1.193). Catalysed by diaminohydroxyphosphoribosylaminopyrimidine deaminase / 5-amino-6-(5-phosphoribosylamino)uracil reductase: SP68_20310.
4) 5-Amino-6-(5'-phospho-D-ribitylamino)uracil <=> 5-Amino-6-(1-D-ribitylamino)uracil. 5-Amino-6-(5'-phospho-D-ribitylamino)uracil + H2O <=> 5-Amino-6-(1-D-ribitylamino)uracil + Orthophosphate (R07280, EC 3.1.3.104). Catalysed by FMN hydrolase / 5-amino-6-(5-phospho-D-ribitylamino)uracil phosphatase: SP68_22935; FMN hydrolase / 5-amino-6-(5-phospho-D-ribitylamino)uracil phosphatase: SP68_15680.
5) New starting compound: D-Ribulose 5-phosphate <=> L-3,4-Dihydroxybutan-2-one 4-phosphate. D-Ribulose 5-phosphate <=> L-3,4-Dihydroxybutan-2-one 4-phosphate + Formate (R07281, EC 4.1.99.12). Catalysed by 3,4-dihydroxy 2-butanone 4-phosphate synthase: SP68_11325.
6) 5-Amino-6-(1-D-ribitylamino)uracil + L-3,4-Dihydroxybutan-2-one 4-phosphate <=> 6,7-Dimethyl-8-(D-ribityl)lumazine. 5-Amino-6-(1-D-ribitylamino)uracil + L-3,4-Dihydroxybutan-2-one 4-phosphate <=> 6,7-Dimethyl-8-(D-ribityl)lumazine + 2 H2O + Orthophosphate (R04457, EC 2.5.1.78). Catalysed by 6,7-dimethyl-8-ribityllumazine synthase: SP68_20315.
7) 6,7-Dimethyl-8-(D-ribityl)lumazine <=> Riboflavin. 2 6,7-Dimethyl-8-(D-ribityl)lumazine <=> Riboflavin + 5-Amino-6-(1-D-ribitylamino)uracil (R00066, EC 2.5.1.9). Catalysed by riboflavin synthase: SP68_03540.
8) Riboflavin <=> FMN. ATP + Riboflavin <=> ADP + FMN (R00549, EC 2.7.1.26). Catalysed by riboflavin kinase / FMN adenylyltransferase: SP68_18530.
9) FMN <=> FAD. ATP + FMN <=> Diphosphate + FAD (R00161, EC 2.7.7.2). Catalysed by riboflavin kinase / FMN adenylyltransferase: SP68_18530.

## Ubiquinone biosynthesis, prokaryotes, chorismate (+ polyprenyl-PP) => ubiquinol (module M00117, complete in this genome)
1) Chorismate <=> 4-Hydroxybenzoate. 4-Hydroxybenzoate + Pyruvate <=> Chorismate (R01302, EC 4.1.3.40). Catalysed by chorismate lyase: SP68_16245.
2) 4-Hydroxybenzoate + all-trans-Polyprenyl diphosphate <=> 4-Hydroxy-3-polyprenylbenzoate. all-trans-Polyprenyl diphosphate + 4-Hydroxybenzoate <=> 4-Hydroxy-3-polyprenylbenzoate + Diphosphate (R05000, EC 2.5.1.39). Catalysed by 4-hydroxybenzoate polyprenyltransferase: SP68_16250.
3) 4-Hydroxy-3-polyprenylbenzoate <=> 2-Polyprenylphenol. 2-Polyprenylphenol + CO2 <=> 4-Hydroxy-3-polyprenylbenzoate (R04985, EC 4.1.1.98). Catalysed by 4-hydroxy-3-polyprenylbenzoate decarboxylase: SP68_15810; flavin prenyltransferase: SP68_07555, SP68_09675.
4) 2-Polyprenylphenol <=> 2-Polyprenyl-6-hydroxyphenol. 2-Polyprenylphenol + NADPH + H+ + Oxygen <=> 2-Polyprenyl-6-hydroxyphenol + NADP+ + H2O (R08768, EC 1.14.13.240). Catalysed by 2-polyprenylphenol 6-hydroxylase: SP68_10865.
5) 2-Polyprenyl-6-hydroxyphenol <=> 2-Polyprenyl-6-methoxyphenol. 2-Polyprenyl-6-hydroxyphenol + S-Adenosyl-L-methionine <=> 2-Polyprenyl-6-methoxyphenol + S-Adenosyl-L-homocysteine (R08769, EC 2.1.1.222). Catalysed by 2-polyprenyl-6-hydroxyphenyl methylase / 3-demethylubiquinone-9 3-methyltransferase: SP68_07260.
6) 2-Polyprenyl-6-methoxyphenol <=> 2-Methoxy-6-all-trans-polyprenyl-1,4-benzoquinol. 2-Polyprenyl-6-methoxyphenol + Oxygen <=> 2-Methoxy-6-all-trans-polyprenyl-1,4-benzoquinol + H2O (R12658, EC 1.14.13.-). Catalysed by 2-octaprenyl-6-methoxyphenol hydroxylase: SP68_10870.
7) 2-Methoxy-6-all-trans-polyprenyl-1,4-benzoquinol <=> 5-Methoxy-2-methyl-3-(all-trans-polyprenyl)benzene-1,4-diol. S-Adenosyl-L-methionine + 2-Methoxy-6-all-trans-polyprenyl-1,4-benzoquinol <=> S-Adenosyl-L-homocysteine + 5-Methoxy-2-methyl-3-(all-trans-polyprenyl)benzene-1,4-diol (R09737, EC 2.1.1.201). Catalysed by demethylmenaquinone methyltransferase / 2-methoxy-6-polyprenyl-1,4-benzoquinol methylase: SP68_15770.
8) 5-Methoxy-2-methyl-3-(all-trans-polyprenyl)benzene-1,4-diol <=> 3-Demethylubiquinol. 5-Methoxy-2-methyl-3-(all-trans-polyprenyl)benzene-1,4-diol + Reduced acceptor + Oxygen <=> 3-Demethylubiquinol + Acceptor + H2O (R12067, EC 1.14.99.60). Catalysed by 3-demethoxyubiquinol 3-hydroxylase: ubiF (SP68_21990).
9) 3-Demethylubiquinol <=> Ubiquinol. S-Adenosyl-L-methionine + 3-Demethylubiquinol <=> S-Adenosyl-L-homocysteine + Ubiquinol (R12657, EC 2.1.1.64). Catalysed by 2-polyprenyl-6-hydroxyphenyl methylase / 3-demethylubiquinone-9 3-methyltransferase: SP68_07260.

## C5 isoprenoid biosynthesis, non-mevalonate pathway (module M00096, complete in this genome)
1) D-Glyceraldehyde 3-phosphate + Pyruvate <=> 1-Deoxy-D-xylulose 5-phosphate. Pyruvate + D-Glyceraldehyde 3-phosphate <=> 1-Deoxy-D-xylulose 5-phosphate + CO2 (R05636, EC 2.2.1.7). Catalysed by 1-deoxy-D-xylulose-5-phosphate synthase: SP68_20340.
2) 1-Deoxy-D-xylulose 5-phosphate <=> 2-C-Methyl-D-erythritol 4-phosphate. 2-C-Methyl-D-erythritol 4-phosphate + NADP+ <=> 1-Deoxy-D-xylulose 5-phosphate + NADPH + H+ (R05688, EC 1.1.1.267). Catalysed by 1-deoxy-D-xylulose-5-phosphate reductoisomerase: SP68_19400.
3) 2-C-Methyl-D-erythritol 4-phosphate <=> 4-(Cytidine 5'-diphospho)-2-C-methyl-D-erythritol. 2-C-Methyl-D-erythritol 4-phosphate + CTP <=> 4-(Cytidine 5'-diphospho)-2-C-methyl-D-erythritol + Diphosphate (R05633, EC 2.7.7.60). Catalysed by 2-C-methyl-D-erythritol 4-phosphate cytidylyltransferase: SP68_09730.
4) 4-(Cytidine 5'-diphospho)-2-C-methyl-D-erythritol <=> 2-Phospho-4-(cytidine 5'-diphospho)-2-C-methyl-D-erythritol. 4-(Cytidine 5'-diphospho)-2-C-methyl-D-erythritol + ATP <=> 2-Phospho-4-(cytidine 5'-diphospho)-2-C-methyl-D-erythritol + ADP (R05634, EC 2.7.1.148). Catalysed by 4-diphosphocytidyl-2-C-methyl-D-erythritol kinase: SP68_04825.
5) 2-Phospho-4-(cytidine 5'-diphospho)-2-C-methyl-D-erythritol <=> 2-C-Methyl-D-erythritol 2,4-cyclodiphosphate. 2-Phospho-4-(cytidine 5'-diphospho)-2-C-methyl-D-erythritol <=> 2-C-Methyl-D-erythritol 2,4-cyclodiphosphate + CMP (R05637, EC 4.6.1.12). Catalysed by 2-C-methyl-D-erythritol 2,4-cyclodiphosphate synthase: SP68_09725.
6) 2-C-Methyl-D-erythritol 2,4-cyclodiphosphate <=> 1-Hydroxy-2-methyl-2-butenyl 4-diphosphate. 2-C-Methyl-D-erythritol 2,4-cyclodiphosphate + 2 Reduced ferredoxin <=> 1-Hydroxy-2-methyl-2-butenyl 4-diphosphate + H2O + 2 Oxidized ferredoxin (R08689, EC 1.17.7.1). Catalysed by (E)-4-hydroxy-3-methylbut-2-enyl-diphosphate synthase: SP68_08315. Alternatively: 1-Hydroxy-2-methyl-2-butenyl 4-diphosphate + H2O + Oxidized flavodoxin <=> 2-C-Methyl-D-erythritol 2,4-cyclodiphosphate + Reduced flavodoxin (R10859, EC 1.17.7.3). Catalysed by (E)-4-hydroxy-3-methylbut-2-enyl-diphosphate synthase: SP68_08315.
7) 1-Hydroxy-2-methyl-2-butenyl 4-diphosphate <=> Isopentenyl diphosphate. 1-Hydroxy-2-methyl-2-butenyl 4-diphosphate + 2 Reduced ferredoxin + 2 H+ <=> Isopentenyl diphosphate + 2 Oxidized ferredoxin + H2O (R05884, EC 1.17.7.4). Catalysed by 4-hydroxy-3-methylbut-2-en-1-yl diphosphate reductase: SP68_18550.
8) Isopentenyl diphosphate <=> Dimethylallyl diphosphate (R01123, EC 5.3.3.2). Catalysed by isopentenyl-diphosphate Delta-isomerase: SP68_10755.

## Siroheme biosynthesis, glutamyl-tRNA => siroheme (module M00846, complete in this genome)
1) L-Glutamyl-tRNA(Glu) <=> (S)-4-Amino-5-oxopentanoate. Reaction R04109 (SP68_04815), as in step 2 of module M00121.
2) (S)-4-Amino-5-oxopentanoate <=> 5-Aminolevulinate. Reaction R02272 (SP68_19315), as in step 3 of module M00121.
3) 5-Aminolevulinate <=> Porphobilinogen. Reaction R00036 (SP68_20055), as in step 4 of module M00121.
4) Porphobilinogen <=> Hydroxymethylbilane. Reaction R00084 (SP68_15645), as in step 5 of module M00121.
5) Hydroxymethylbilane <=> Uroporphyrinogen III. Reaction R03165 (SP68_15640), as in step 6 of module M00121.
6) Uroporphyrinogen III <=> Precorrin 2. 2 S-Adenosyl-L-methionine + Uroporphyrinogen III <=> 2 S-Adenosyl-L-homocysteine + Precorrin 2 (R03194, EC 2.1.1.107). Catalysed by uroporphyrin-III C-methyltransferase / precorrin-2 dehydrogenase / sirohydrochlorin ferrochelatase: SP68_09760, SP68_12915; uroporphyrin-III C-methyltransferase: SP68_15635.
7) Precorrin 2 <=> Sirohydrochlorin. Precorrin 2 + NAD+ <=> Sirohydrochlorin + NADH + H+ (R03947, EC 1.3.1.76). Catalysed by uroporphyrin-III C-methyltransferase / precorrin-2 dehydrogenase / sirohydrochlorin ferrochelatase: SP68_09760, SP68_12915.
8) Sirohydrochlorin <=> Siroheme. Siroheme + 2 H+ <=> Fe2+ + Sirohydrochlorin (R02864, EC 4.99.1.4). Catalysed by uroporphyrin-III C-methyltransferase / precorrin-2 dehydrogenase / sirohydrochlorin ferrochelatase: SP68_09760, SP68_12915.

## Ubiquinone biosynthesis, O2-independent, prokaryotes, chorismate (+ polyprenyl-PP) => ubiquinol (module M00989, complete in this genome)
1) Chorismate <=> 4-Hydroxybenzoate. Reaction R01302 (SP68_16245), as in step 1 of module M00117.
2) 4-Hydroxybenzoate + all-trans-Polyprenyl diphosphate <=> 4-Hydroxy-3-polyprenylbenzoate. Reaction R05000 (SP68_16250), as in step 2 of module M00117.
3) 4-Hydroxy-3-polyprenylbenzoate <=> 2-Polyprenylphenol. Reaction R04985 (SP68_15810, SP68_07555, SP68_09675), as in step 3 of module M00117.
4) 2-Polyprenylphenol <=> 2-Polyprenyl-6-hydroxyphenol. 2-Polyprenylphenol + Prephenate + Acceptor <=> 2-Polyprenyl-6-hydroxyphenol + Phenylpyruvate + CO2 + Reduced acceptor (R13439, EC 1.97.1.15). Catalysed by 2-(all-trans-polyprenyl)phenol 6-hydroxylase (prephenate) UbiU: SP68_11980; 2-(all-trans-polyprenyl)phenol 6-hydroxylase (prephenate) UbiV: SP68_11985.
5) 2-Polyprenyl-6-hydroxyphenol <=> 2-Polyprenyl-6-methoxyphenol. Reaction R08769 (SP68_07260), as in step 5 of module M00117.
6) 2-Polyprenyl-6-methoxyphenol <=> 2-Methoxy-6-all-trans-polyprenyl-1,4-benzoquinol. 2-Polyprenyl-6-methoxyphenol + Prephenate + Acceptor <=> 2-Methoxy-6-all-trans-polyprenyl-1,4-benzoquinol + Phenylpyruvate + CO2 + Reduced acceptor (R13440, EC 1.97.1.15). Catalysed by 2-(all-trans-polyprenyl)phenol 6-hydroxylase (prephenate) UbiU: SP68_11980; 2-(all-trans-polyprenyl)phenol 6-hydroxylase (prephenate) UbiV: SP68_11985.
7) 2-Methoxy-6-all-trans-polyprenyl-1,4-benzoquinol <=> 5-Methoxy-2-methyl-3-(all-trans-polyprenyl)benzene-1,4-diol. Reaction R09737 (SP68_15770), as in step 7 of module M00117.
8) 5-Methoxy-2-methyl-3-(all-trans-polyprenyl)benzene-1,4-diol <=> 3-Demethylubiquinol. 5-Methoxy-2-methyl-3-(all-trans-polyprenyl)benzene-1,4-diol + Prephenate + Acceptor <=> 3-Demethylubiquinol + Phenylpyruvate + CO2 + Reduced acceptor (R13441, EC 1.97.1.15). Catalysed by 2-(all-trans-polyprenyl)phenol 6-hydroxylase (prephenate) UbiU: SP68_11980; 2-(all-trans-polyprenyl)phenol 6-hydroxylase (prephenate) UbiV: SP68_11985.
9) 3-Demethylubiquinol <=> Ubiquinol. Reaction R12657 (SP68_07260), as in step 9 of module M00117.

## Shikimate pathway, phosphoenolpyruvate + erythrose-4P => chorismate (module M00022, complete in this genome)
1) Phosphoenolpyruvate + D-Erythrose 4-phosphate <=> 2-Dehydro-3-deoxy-D-arabino-heptonate 7-phosphate. Phosphoenolpyruvate + D-Erythrose 4-phosphate + H2O <=> 2-Dehydro-3-deoxy-D-arabino-heptonate 7-phosphate + Orthophosphate (R01826, EC 2.5.1.54). Catalysed by 3-deoxy-7-phosphoheptulonate synthase: SP68_04440, SP68_08685, SP68_22350.
2) 2-Dehydro-3-deoxy-D-arabino-heptonate 7-phosphate <=> 3-Dehydroquinate. 2-Dehydro-3-deoxy-D-arabino-heptonate 7-phosphate <=> 3-Dehydroquinate + Orthophosphate (R03083, EC 4.2.3.4). Catalysed by 3-dehydroquinate synthase: SP68_12945.
3) 3-Dehydroquinate <=> 3-Dehydroshikimate. 3-Dehydroquinate <=> 3-Dehydroshikimate + H2O (R03084, EC 4.2.1.10). Catalysed by 3-dehydroquinate dehydratase I: SP68_18830; 3-dehydroquinate dehydratase II: SP68_12475.
4) 3-Dehydroshikimate <=> Shikimate. Shikimate + NADP+ <=> 3-Dehydroshikimate + NADPH + H+ (R02413, EC 1.1.1.25). Catalysed by shikimate dehydrogenase: SP68_12570, SP68_16125.
5) Shikimate <=> Shikimate 3-phosphate. ATP + Shikimate <=> ADP + Shikimate 3-phosphate (R02412, EC 2.7.1.71). Catalysed by shikimate kinase: SP68_12950, SP68_20135.
6) Shikimate 3-phosphate <=> 5-O-(1-Carboxyvinyl)-3-phosphoshikimate. Phosphoenolpyruvate + Shikimate 3-phosphate <=> Orthophosphate + 5-O-(1-Carboxyvinyl)-3-phosphoshikimate (R03460, EC 2.5.1.19). Catalysed by 3-phosphoshikimate 1-carboxyvinyltransferase: SP68_23245.
7) 5-O-(1-Carboxyvinyl)-3-phosphoshikimate <=> Chorismate. 5-O-(1-Carboxyvinyl)-3-phosphoshikimate <=> Chorismate + Orthophosphate (R01714, EC 4.2.3.5). Catalysed by chorismate synthase: SP68_07670.

## Tryptophan biosynthesis, chorismate => tryptophan (module M00023, complete in this genome)
1) Chorismate <=> Anthranilate. Chorismate + Ammonia <=> Anthranilate + Pyruvate + H2O (R00985, EC 4.1.3.27). Catalysed by anthranilate synthase component I: SP68_25325; anthranilate synthase/phosphoribosyltransferase: SP68_25320. Alternatively: Chorismate + L-Glutamine <=> Anthranilate + Pyruvate + L-Glutamate (R00986, EC 4.1.3.27). Catalysed by anthranilate synthase component I: SP68_25325; anthranilate synthase/phosphoribosyltransferase: SP68_25320.
2) Anthranilate <=> N-(5-Phospho-D-ribosyl)anthranilate. N-(5-Phospho-D-ribosyl)anthranilate + Diphosphate <=> Anthranilate + 5-Phospho-alpha-D-ribose 1-diphosphate (R01073, EC 2.4.2.18). Catalysed by anthranilate synthase/phosphoribosyltransferase: SP68_25320.
3) N-(5-Phospho-D-ribosyl)anthranilate <=> 1-(2-Carboxyphenylamino)-1-deoxy-D-ribulose 5-phosphate (R03509, EC 5.3.1.24). Catalysed by indole-3-glycerol phosphate synthase / phosphoribosylanthranilate isomerase: SP68_25315.
4) 1-(2-Carboxyphenylamino)-1-deoxy-D-ribulose 5-phosphate <=> Indoleglycerol phosphate. 1-(2-Carboxyphenylamino)-1-deoxy-D-ribulose 5-phosphate <=> Indoleglycerol phosphate + CO2 + H2O (R03508, EC 4.1.1.48). Catalysed by indole-3-glycerol phosphate synthase / phosphoribosylanthranilate isomerase: SP68_25315.
5) Indoleglycerol phosphate <=> L-Tryptophan. L-Serine + Indoleglycerol phosphate <=> L-Tryptophan + D-Glyceraldehyde 3-phosphate + H2O (R02722, EC 4.2.1.20). Catalysed by tryptophan synthase alpha chain: SP68_25305; tryptophan synthase beta chain: SP68_25310.

## Glyoxylate cycle (module M00012, complete in this genome)
1) Acetyl-CoA + Oxaloacetate <=> Citrate. Citrate + CoA <=> Acetyl-CoA + H2O + Oxaloacetate (R00351, EC 2.3.3.1). Catalysed by citrate synthase: SP68_20930, SP68_22200.
2) Citrate <=> cis-Aconitate. Citrate <=> cis-Aconitate + H2O (R01325, EC 4.2.1.3). Catalysed by aconitate hydratase 2 / 2-methylisocitrate dehydratase: SP68_19085; aconitate hydratase A / 2-methylisocitrate dehydratase: SP68_25390.
3) cis-Aconitate <=> Isocitrate. Isocitrate <=> cis-Aconitate + H2O (R01900, EC 4.2.1.3). Catalysed by aconitate hydratase 2 / 2-methylisocitrate dehydratase: SP68_19085; aconitate hydratase A / 2-methylisocitrate dehydratase: SP68_25390.
4) Isocitrate <=> Glyoxylate. Isocitrate <=> Succinate + Glyoxylate (R00479, EC 4.1.3.1). Catalysed by isocitrate/methylisocitrate lyase: SP68_16100.
5) Acetyl-CoA + Glyoxylate <=> (S)-Malate. (S)-Malate + CoA <=> Acetyl-CoA + H2O + Glyoxylate (R00472, EC 2.3.3.9). Catalysed by malate synthase: SP68_16095.
6) (S)-Malate <=> Oxaloacetate. (S)-Malate + NAD+ <=> Oxaloacetate + NADH + H+ (R00342, EC 1.1.1.37). Catalysed by malate dehydrogenase: SP68_12375.

## Threonine biosynthesis, aspartate => homoserine => threonine (module M00018, complete in this genome)
1) L-Aspartate <=> 4-Phospho-L-aspartate. ATP + L-Aspartate <=> ADP + 4-Phospho-L-aspartate (R00480, EC 2.7.2.4). Catalysed by aspartate kinase: SP68_16190; bifunctional aspartokinase / homoserine dehydrogenase 1: SP68_18445; bifunctional aspartokinase / homoserine dehydrogenase 2: SP68_15310.
2) 4-Phospho-L-aspartate <=> L-Aspartate 4-semialdehyde. L-Aspartate 4-semialdehyde + Orthophosphate + NADP+ <=> 4-Phospho-L-aspartate + NADPH + H+ (R02291, EC 1.2.1.11). Catalysed by aspartate-semialdehyde dehydrogenase: SP68_02370, SP68_13145.
3) L-Aspartate 4-semialdehyde <=> L-Homoserine. L-Homoserine + NAD+ <=> L-Aspartate 4-semialdehyde + NADH + H+ (R01773, EC 1.1.1.3). Catalysed by bifunctional aspartokinase / homoserine dehydrogenase 1: SP68_18445; bifunctional aspartokinase / homoserine dehydrogenase 2: SP68_15310. Alternatively: L-Homoserine + NADP+ <=> L-Aspartate 4-semialdehyde + NADPH + H+ (R01775, EC 1.1.1.3). Catalysed by bifunctional aspartokinase / homoserine dehydrogenase 1: SP68_18445; bifunctional aspartokinase / homoserine dehydrogenase 2: SP68_15310.
4) L-Homoserine <=> O-Phospho-L-homoserine. ATP + L-Homoserine <=> ADP + O-Phospho-L-homoserine (R01771, EC 2.7.1.39). Catalysed by homoserine kinase: SP68_18450.
5) O-Phospho-L-homoserine <=> L-Threonine. O-Phospho-L-homoserine + H2O <=> L-Threonine + Orthophosphate (R01466, EC 4.2.3.1). Catalysed by threonine synthase: SP68_18455.

## Pantothenate biosynthesis, valine/L-aspartate => pantothenate (module M00119, complete in this genome)
1) L-Valine <=> 3-Methyl-2-oxobutanoic acid. Reaction R01214 (SP68_15470), as in step 5 of module M00019.
2) 3-Methyl-2-oxobutanoic acid <=> 2-Dehydropantoate. 5,10-Methylenetetrahydrofolate + 3-Methyl-2-oxobutanoic acid + H2O <=> Tetrahydrofolate + 2-Dehydropantoate (R01226, EC 2.1.2.11). Catalysed by 3-methyl-2-oxobutanoate hydroxymethyltransferase: SP68_19170.
3) 2-Dehydropantoate <=> (R)-Pantoate. (R)-Pantoate + NADP+ <=> 2-Dehydropantoate + NADPH + H+ (R02472, EC 1.1.1.169). Catalysed by 2-dehydropantoate 2-reductase: SP68_00640, SP68_08260, SP68_20370.
4) New starting compound: L-Aspartate <=> beta-Alanine. L-Aspartate <=> beta-Alanine + CO2 (R00489, EC 4.1.1.11). Catalysed by aspartate 1-decarboxylase: SP68_19160.
5) (R)-Pantoate + beta-Alanine <=> Pantothenate. ATP + (R)-Pantoate + beta-Alanine <=> AMP + Diphosphate + Pantothenate (R02473, EC 6.3.2.1). Catalysed by pantoate--beta-alanine ligase: SP68_19165.

## Leucine biosynthesis, 2-oxoisovalerate => 2-oxoisocaproate (module M00432, complete in this genome)
1) 3-Methyl-2-oxobutanoic acid + Acetyl-CoA <=> alpha-Isopropylmalate. alpha-Isopropylmalate + CoA <=> Acetyl-CoA + 3-Methyl-2-oxobutanoic acid + H2O (R01213, EC 2.3.3.13). Catalysed by 2-isopropylmalate synthase: SP68_09245, SP68_18865.
2) alpha-Isopropylmalate <=> (2R,3S)-3-Isopropylmalate. alpha-Isopropylmalate <=> 2-Isopropylmaleate + H2O (R03968, EC 4.2.1.33). Catalysed by 3-isopropylmalate/(R)-2-methylmalate dehydratase large subunit: SP68_18855; 3-isopropylmalate/(R)-2-methylmalate dehydratase small subunit: SP68_18850. Then: (2R,3S)-3-Isopropylmalate <=> 2-Isopropylmaleate + H2O (R04001, EC 4.2.1.33). Catalysed by 3-isopropylmalate/(R)-2-methylmalate dehydratase large subunit: SP68_18855; 3-isopropylmalate/(R)-2-methylmalate dehydratase small subunit: SP68_18850.
3) (2R,3S)-3-Isopropylmalate => 4-Methyl-2-oxopentanoate. (2R,3S)-3-Isopropylmalate + NAD+ <=> (2S)-2-Isopropyl-3-oxosuccinate + NADH + H+ (R04426, EC 1.1.1.85). Catalysed by 3-isopropylmalate dehydrogenase: SP68_18860. Then: 4-Methyl-2-oxopentanoate + CO2 <=> (2S)-2-Isopropyl-3-oxosuccinate (R01652). Non-enzymatic.

## Phenylalanine biosynthesis, chorismate => phenylpyruvate => phenylalanine (module M00024, complete in this genome)
1) Chorismate <=> Prephenate (R01715, EC 5.4.99.5). Catalysed by chorismate mutase / prephenate dehydratase: SP68_08670; chorismate mutase / prephenate dehydrogenase: tyrA (SP68_08680).
2) Prephenate <=> Phenylpyruvate. Prephenate <=> Phenylpyruvate + H2O + CO2 (R01373, EC 4.2.1.51, 4.2.1.91). Catalysed by cyclohexadienyl dehydratase: SP68_09075; chorismate mutase / prephenate dehydratase: SP68_08670.
3) Phenylpyruvate <=> L-Phenylalanine. L-Phenylalanine + 2-Oxoglutarate <=> Phenylpyruvate + L-Glutamate (R00694, EC 2.6.1.1, 2.6.1.57, 2.6.1.9). Catalysed by aspartate aminotransferase: SP68_05895, SP68_24785; aspartate aminotransferase: SP68_23340; histidinol-phosphate aminotransferase: SP68_06385; aromatic-amino-acid transaminase: SP68_00520, SP68_16315.

## Cysteine biosynthesis, serine => cysteine (module M00021, complete in this genome)
1) L-Serine <=> O-Acetyl-L-serine. L-Serine + Acetyl-CoA <=> O-Acetyl-L-serine + CoA (R00586, EC 2.3.1.30). Catalysed by serine O-acetyltransferase: SP68_06075, SP68_13920.
2) O-Acetyl-L-serine + Hydrogen sulfide <=> L-Cysteine. O-Acetyl-L-serine + Hydrogen sulfide <=> L-Cysteine + Acetate (R00897, EC 2.5.1.47). Catalysed by cysteine synthase: SP68_07885, SP68_20525.

## C10-C20 isoprenoid biosynthesis, bacteria (module M00364, complete in this genome)
1) Dimethylallyl diphosphate + Isopentenyl diphosphate <=> Geranyl diphosphate. Dimethylallyl diphosphate + Isopentenyl diphosphate <=> Diphosphate + Geranyl diphosphate (R01658, EC 2.5.1.1). Catalysed by farnesyl diphosphate synthase: SP68_20345.
2) Geranyl diphosphate + Isopentenyl diphosphate <=> trans,trans-Farnesyl diphosphate. Geranyl diphosphate + Isopentenyl diphosphate <=> Diphosphate + trans,trans-Farnesyl diphosphate (R02003, EC 2.5.1.10). Catalysed by farnesyl diphosphate synthase: SP68_20345.
3) trans,trans-Farnesyl diphosphate + Isopentenyl diphosphate <=> Geranylgeranyl diphosphate. Reaction R02061. No gene is listed for this step.

## Menaquinone biosynthesis, chorismate (+ polyprenyl-PP) => menaquinol (module M00116, partly present)
1) Chorismate <=> Isochorismate (R01717, EC 5.4.4.2). Catalysed by isochorismate synthase: SP68_21600; menaquinone-specific isochorismate synthase: SP68_07370.
2) Isochorismate <=> 2-Succinyl-5-enolpyruvyl-6-hydroxy-3-cyclohexene-1-carboxylate. Isochorismate + 2-Oxoglutarate <=> 2-Succinyl-5-enolpyruvyl-6-hydroxy-3-cyclohexene-1-carboxylate + CO2 (R08165, EC 2.2.1.9). Catalysed by 2-succinyl-5-enolpyruvyl-6-hydroxy-3-cyclohexene-1-carboxylate synthase: SP68_07365.
